Pathway: Glycerophospholipid metabolism - Streptomyces sp. 71268
KEGG pathway strz00564
Organism: Streptomyces sp. 71268 (Prokaryotes > Bacteria > Actinomycetota > Streptomyces)
Genes are placed on KEGG's reference pathway by orthology. The organism may not use every step.
Only part of this genome's gene assignments is listed here.
Class: Metabolism > Lipid metabolism

Reactions:
CDP-diacylglycerol => Phosphatidylserine. CDP-diacylglycerol + L-Serine <=> CMP + Phosphatidylserine (R01800, EC 2.7.8.8). Catalysed by CDP-diacylglycerol---serine O-phosphatidyltransferase: pssA (OYE22_05280).
Phosphatidylcholine => Choline phosphate + 1,2-Diacyl-sn-glycerol. Phosphatidylcholine + H2O <=> 1,2-Diacyl-sn-glycerol + Choline phosphate (R01312, EC 3.1.4.3). Catalysed by phospholipase C: OYE22_08165.
sn-Glycerol 3-phosphate <=> Glycerone phosphate. sn-Glycerol 3-phosphate + NAD+ <=> Glycerone phosphate + NADH + H+ (R00842, EC 1.1.1.94). Catalysed by glycerol-3-phosphate dehydrogenase (NAD(P)+): OYE22_07895.
sn-Glycerol 3-phosphate <=> Glycerone phosphate. sn-Glycerol 3-phosphate + NADP+ <=> Glycerone phosphate + NADPH + H+ (R00844, EC 1.1.1.94). Catalysed by glycerol-3-phosphate dehydrogenase (NAD(P)+): OYE22_07895.
Phosphatidylethanolamine => Ethanolamine phosphate + 1,2-Diacyl-sn-glycerol. Phosphatidylethanolamine + H2O <=> 1,2-Diacyl-sn-glycerol + Ethanolamine phosphate (R02052, EC 3.1.4.3). Catalysed by phospholipase C: OYE22_08165.
CDP-diacylglycerol => Phosphatidylglycerophosphate. CDP-diacylglycerol + sn-Glycerol 3-phosphate <=> CMP + Phosphatidylglycerophosphate (R01801, EC 2.7.8.5). Catalysed by CDP-diacylglycerol---glycerol-3-phosphate 3-phosphatidyltransferase: pgsA (OYE22_07280).
Phosphatidylglycerol => 1,2-Diacyl-sn-glycerol + 1,2-Diacyl-sn-glycerol. Phosphatidylglycerol + H2O <=> 1,2-Diacyl-sn-glycerol + sn-Glycerol 3-phosphate (R02027, EC 3.1.4.3). Catalysed by phospholipase C: OYE22_08165.

Modules complete in this genome:
Phosphatidylethanolamine (PE) biosynthesis, PA => PS => PE (M00093)
